Purine metabolism - Mycobacterium tuberculosis variant bovis BCG Tokyo 172
KEGG pathway mbt00230
Organism: Mycobacterium tuberculosis variant bovis BCG Tokyo 172 (Prokaryotes > Bacteria > Actinomycetota > Mycobacterium)
Derived from the reference map by orthology, which does not show that the pathway is active here.
Class: Metabolism > Nucleotide metabolism

[De novo purine biosynthesis, PRPP + glutamine => IMP (module M00048, complete in this genome)]
1. 5-Phospho-alpha-D-ribose 1-diphosphate + L-Glutamine => 5-Phosphoribosylamine. 5-Phosphoribosylamine + Diphosphate + L-Glutamate <=> L-Glutamine + 5-Phospho-alpha-D-ribose 1-diphosphate + H2O (R01072, EC 2.4.2.14). Catalysed by amidophosphoribosyltransferase: purF (JTY_0830).
2. 5-Phosphoribosylamine => 5'-Phosphoribosylglycinamide. ATP + 5-Phosphoribosylamine + Glycine <=> ADP + Orthophosphate + 5'-Phosphoribosylglycinamide (R04144, EC 6.3.4.13). Catalysed by phosphoribosylamine---glycine ligase: purD (JTY_0794).
3. 5'-Phosphoribosylglycinamide => 5'-Phosphoribosyl-N-formylglycinamide. 10-Formyltetrahydrofolate + 5'-Phosphoribosylglycinamide <=> Tetrahydrofolate + 5'-Phosphoribosyl-N-formylglycinamide (R04325, EC 2.1.2.2). Catalysed by phosphoribosylglycinamide formyltransferase 1: purN (JTY_0980). Alternatively: Formate + ATP + 5'-Phosphoribosylglycinamide <=> ADP + Orthophosphate + 5'-Phosphoribosyl-N-formylglycinamide (R06974, EC 6.3.1.21). Catalysed by phosphoribosylglycinamide formyltransferase 2: purT (JTY_0396).
4. 5'-Phosphoribosyl-N-formylglycinamide => 2-(Formamido)-N1-(5'-phosphoribosyl)acetamidine. ATP + 5'-Phosphoribosyl-N-formylglycinamide + L-Glutamine + H2O <=> ADP + Orthophosphate + 2-(Formamido)-N1-(5'-phosphoribosyl)acetamidine + L-Glutamate (R04463, EC 6.3.5.3). Catalysed by phosphoribosylformylglycinamidine synthase subunit PurS: JTY_0810; phosphoribosylformylglycinamidine synthase subunit PurQ / glutaminase: purQ (JTY_0811); phosphoribosylformylglycinamidine synthase subunit PurL: purL (JTY_0825).
5. 2-(Formamido)-N1-(5'-phosphoribosyl)acetamidine => Aminoimidazole ribotide. ATP + 2-(Formamido)-N1-(5'-phosphoribosyl)acetamidine <=> ADP + Orthophosphate + Aminoimidazole ribotide (R04208, EC 6.3.3.1). Catalysed by phosphoribosylformylglycinamidine cyclo-ligase: purM (JTY_0831).
6. Aminoimidazole ribotide => 5-Carboxyamino-1-(5-phospho-D-ribosyl)imidazole. ATP + Aminoimidazole ribotide + HCO3- <=> ADP + Orthophosphate + 5-Carboxyamino-1-(5-phospho-D-ribosyl)imidazole (R07404, EC 6.3.4.18). Catalysed by 5-(carboxyamino)imidazole ribonucleotide synthase: purK (JTY_3301).
7. 5-Carboxyamino-1-(5-phospho-D-ribosyl)imidazole <=> 1-(5-Phospho-D-ribosyl)-5-amino-4-imidazolecarboxylate (R07405, EC 5.4.99.18). Catalysed by 5-(carboxyamino)imidazole ribonucleotide mutase: purE (JTY_3300).
8. 1-(5-Phospho-D-ribosyl)-5-amino-4-imidazolecarboxylate <=> 1-(5'-Phosphoribosyl)-5-amino-4-(N-succinocarboxamide)-imidazole. ATP + 1-(5-Phospho-D-ribosyl)-5-amino-4-imidazolecarboxylate + L-Aspartate <=> ADP + Orthophosphate + 1-(5'-Phosphoribosyl)-5-amino-4-(N-succinocarboxamide)-imidazole (R04591, EC 6.3.2.6). Catalysed by phosphoribosylaminoimidazole-succinocarboxamide synthase: purC (JTY_0802).
9. 1-(5'-Phosphoribosyl)-5-amino-4-(N-succinocarboxamide)-imidazole <=> 1-(5'-Phosphoribosyl)-5-amino-4-imidazolecarboxamide. 1-(5'-Phosphoribosyl)-5-amino-4-(N-succinocarboxamide)-imidazole <=> Fumarate + 1-(5'-Phosphoribosyl)-5-amino-4-imidazolecarboxamide (R04559, EC 4.3.2.2). Catalysed by adenylosuccinate lyase: purB (JTY_0799).
10. 1-(5'-Phosphoribosyl)-5-amino-4-imidazolecarboxamide => 1-(5'-Phosphoribosyl)-5-formamido-4-imidazolecarboxamide. 10-Formyltetrahydrofolate + 1-(5'-Phosphoribosyl)-5-amino-4-imidazolecarboxamide <=> Tetrahydrofolate + 1-(5'-Phosphoribosyl)-5-formamido-4-imidazolecarboxamide (R04560, EC 2.1.2.3). Catalysed by phosphoribosylaminoimidazolecarboxamide formyltransferase / IMP cyclohydrolase: purH (JTY_0981).
11. 1-(5'-Phosphoribosyl)-5-formamido-4-imidazolecarboxamide <=> IMP. IMP + H2O <=> 1-(5'-Phosphoribosyl)-5-formamido-4-imidazolecarboxamide (R01127, EC 3.5.4.10). Catalysed by phosphoribosylaminoimidazolecarboxamide formyltransferase / IMP cyclohydrolase: purH.

[Guanine ribonucleotide biosynthesis, IMP => GDP,GTP (module M00050, complete in this genome)]
1. IMP => Xanthosine 5'-phosphate. IMP + NAD+ + H2O <=> Xanthosine 5'-phosphate + NADH + H+ (R01130, EC 1.1.1.205). Catalysed by IMP dehydrogenase: guaB3 (JTY_3480), guaB2 (JTY_3481).
2. Xanthosine 5'-phosphate => GMP. ATP + Xanthosine 5'-phosphate + Ammonia <=> AMP + Diphosphate + GMP (R01230, EC 6.3.5.2). Catalysed by GMP synthase (glutamine-hydrolysing): guaA (JTY_3466). Alternatively: ATP + Xanthosine 5'-phosphate + L-Glutamine + H2O <=> AMP + Diphosphate + GMP + L-Glutamate (R01231, EC 6.3.5.2). Catalysed by GMP synthase (glutamine-hydrolysing): guaA.
3. GMP <=> GDP. ATP + GMP <=> ADP + GDP (R00332, EC 2.7.4.8). Catalysed by guanylate kinase: gmk (JTY_1425).
4. GDP <=> GTP. ATP + GDP <=> ADP + GTP (R00330, EC 2.7.4.6). Catalysed by nucleoside-diphosphate kinase: ndkA (JTY_2459).

[Adenine ribonucleotide biosynthesis, IMP => ADP,ATP (module M00049, complete in this genome)]
1. IMP => N6-(1,2-Dicarboxyethyl)-AMP. GTP + IMP + L-Aspartate <=> GDP + Orthophosphate + N6-(1,2-Dicarboxyethyl)-AMP (R01135, EC 6.3.4.4). Catalysed by adenylosuccinate synthase: purA (JTY_0365).
2. N6-(1,2-Dicarboxyethyl)-AMP => AMP. N6-(1,2-Dicarboxyethyl)-AMP <=> Fumarate + AMP (R01083, EC 4.3.2.2). Catalysed by adenylosuccinate lyase: purB.
3. AMP <=> ADP. ATP + AMP <=> 2 ADP (R00127, EC 2.7.4.3). Catalysed by adenylate kinase: adk (JTY_0753).
4. ADP <=> ATP. ATP + NDP <=> ADP + Nucleoside triphosphate (R00331, EC 2.7.4.6). Catalysed by nucleoside-diphosphate kinase: ndkA.

[Deoxyribonucleotide biosynthesis, ADP/GDP/CDP/UDP => dATP/dGTP/dCTP/dUTP (module M00053, complete in this genome)]
1. ADP => dADP. dADP + Thioredoxin disulfide + H2O <=> Thioredoxin + ADP (R02017, EC 1.17.4.1). Catalysed by ribonucleoside-diphosphate reductase alpha chain: nrdZ (JTY_0585), nrdE (JTY_3070); ribonucleoside-diphosphate reductase beta chain: nrdB (JTY_0239), nrdF (JTY_1992), nrdF2 (JTY_3067).
2. dADP <=> dATP. ATP + dADP <=> ADP + dATP (R01137, EC 2.7.4.6). Catalysed by nucleoside-diphosphate kinase: ndkA.
3. New starting compound: GDP => dGDP. dGDP + Thioredoxin disulfide + H2O <=> GDP + Thioredoxin (R02019, EC 1.17.4.1). Catalysed by ribonucleoside-diphosphate reductase alpha chain: nrdZ, nrdE; ribonucleoside-diphosphate reductase beta chain: nrdB, nrdF, nrdF2.
4. dGDP <=> dGTP. ATP + dGDP <=> ADP + dGTP (R01857, EC 2.7.4.6). Catalysed by nucleoside-diphosphate kinase: ndkA.
5. New starting compound: CDP => dCDP. dCDP + Thioredoxin disulfide + H2O <=> Thioredoxin + CDP (R02024, EC 1.17.4.1). Catalysed by ribonucleoside-diphosphate reductase alpha chain: nrdZ, nrdE; ribonucleoside-diphosphate reductase beta chain: nrdB, nrdF, nrdF2.
6. dCDP => dCTP. ATP + dCDP <=> ADP + dCTP (R02326, EC 2.7.4.6). Catalysed by nucleoside-diphosphate kinase: ndkA.
7. New starting compound: UDP => dUDP. dUDP + Thioredoxin disulfide + H2O <=> Thioredoxin + UDP (R02018, EC 1.17.4.1). Catalysed by ribonucleoside-diphosphate reductase alpha chain: nrdZ, nrdE; ribonucleoside-diphosphate reductase beta chain: nrdB, nrdF, nrdF2.
8. dUDP => dUTP. ATP + dUDP <=> ADP + dUTP (R02331, EC 2.7.4.6). Catalysed by nucleoside-diphosphate kinase: ndkA.

[Further reactions]
Adenosine => Inosine. Adenosine + H2O <=> Inosine + Ammonia (R01560, EC 3.5.4.4). Catalysed by adenosine deaminase: add_1 (JTY_3339), add_2 (JTY_3359), add_3 (JTY_3379); purine-nucleoside/S-methyl-5'-thioadenosine phosphorylase / adenosine deaminase: yfiH (JTY_2160).
Inosine <=> Hypoxanthine. Inosine + Orthophosphate <=> Hypoxanthine + alpha-D-Ribose 1-phosphate (R01863, EC 2.4.2.1). Catalysed by purine-nucleoside phosphorylase: deoD_1 (JTY_3332), deoD_2 (JTY_3352), deoD_3 (JTY_3372); purine-nucleoside/S-methyl-5'-thioadenosine phosphorylase / adenosine deaminase: yfiH.
Guanosine <=> Guanine. Guanosine + Orthophosphate <=> Guanine + alpha-D-Ribose 1-phosphate (R02147, EC 2.4.2.1). Catalysed by purine-nucleoside phosphorylase: deoD_1, deoD_2, deoD_3; purine-nucleoside/S-methyl-5'-thioadenosine phosphorylase / adenosine deaminase: yfiH.
D-Ribose 5-phosphate => 5-Phospho-alpha-D-ribose 1-diphosphate. ATP + D-Ribose 5-phosphate <=> AMP + 5-Phospho-alpha-D-ribose 1-diphosphate (R01049, EC 2.7.6.1). Catalysed by ribose-phosphate pyrophosphokinase: prsA (JTY_1046).
1-(5'-Phosphoribosyl)-5-amino-4-imidazolecarboxamide <=> 5-Amino-4-imidazolecarboxyamide. 1-(5'-Phosphoribosyl)-5-amino-4-imidazolecarboxamide + Diphosphate <=> 5-Amino-4-imidazolecarboxyamide + 5-Phospho-alpha-D-ribose 1-diphosphate (R04378, EC 2.4.2.7). Catalysed by adenine phosphoribosyltransferase: apt (JTY_2601).
Hypoxanthine => IMP. IMP + Diphosphate <=> Hypoxanthine + 5-Phospho-alpha-D-ribose 1-diphosphate (R01132, EC 2.4.2.8). Catalysed by hypoxanthine phosphoribosyltransferase: hpt (JTY_3683).
Adenine <=> Deoxyadenosine. Deoxyadenosine + Orthophosphate <=> Adenine + 2-Deoxy-D-ribose 1-phosphate (R02557, EC 2.4.2.1). Catalysed by purine-nucleoside phosphorylase: deoD_1, deoD_2, deoD_3.
dAMP <=> dADP. ATP + dAMP <=> ADP + dADP (R01547, EC 2.7.4.3). Catalysed by adenylate kinase: adk.
Deoxyadenosine => Deoxyinosine. Deoxyadenosine + H2O <=> Deoxyinosine + Ammonia (R02556, EC 3.5.4.4). Catalysed by adenosine deaminase: add_1, add_2, add_3.
Deoxyinosine <=> Hypoxanthine. Deoxyinosine + Orthophosphate <=> Hypoxanthine + 2-Deoxy-D-ribose 1-phosphate (R02748, EC 2.4.2.1). Catalysed by purine-nucleoside phosphorylase: deoD_1, deoD_2, deoD_3.
AMP <=> Adenine. AMP + Diphosphate <=> Adenine + 5-Phospho-alpha-D-ribose 1-diphosphate (R00190, EC 2.4.2.7). Catalysed by adenine phosphoribosyltransferase: apt.
Inosine => Hypoxanthine. Inosine + H2O <=> Hypoxanthine + D-Ribose (R01770, EC 3.2.2.1). Catalysed by purine nucleosidase: iunH (JTY_3462).
Adenosine <=> AMP. ATP + Adenosine <=> ADP + AMP (R00185, EC 2.7.1.20). Catalysed by adenosine kinase: adoK (JTY_2212).
Adenosine => Adenine. Adenosine + H2O <=> Adenine + D-Ribose (R01245, EC 3.2.2.1). Catalysed by purine nucleosidase: iunH.
Adenosine <=> Adenine. Adenosine + Orthophosphate <=> Adenine + alpha-D-Ribose 1-phosphate (R01561, EC 2.4.2.1). Catalysed by purine-nucleoside phosphorylase: deoD_1, deoD_2, deoD_3; purine-nucleoside/S-methyl-5'-thioadenosine phosphorylase / adenosine deaminase: yfiH.
Xanthine => Xanthosine 5'-phosphate. Xanthosine 5'-phosphate + Diphosphate <=> Xanthine + 5-Phospho-alpha-D-ribose 1-diphosphate (R02142, EC 2.4.2.8). Catalysed by hypoxanthine phosphoribosyltransferase: hpt.
Xanthosine => Xanthine. Xanthosine + H2O <=> Xanthine + D-Ribose (R02143, EC 3.2.2.1). Catalysed by purine nucleosidase: iunH.
Xanthosine <=> Xanthine. Xanthosine + Orthophosphate <=> Xanthine + alpha-D-Ribose 1-phosphate (R02297, EC 2.4.2.1). Catalysed by purine-nucleoside phosphorylase: deoD_1, deoD_2, deoD_3.
Urea => HCO3- + Ammonia. Urea + 2 H2O <=> HCO3- + 2 Ammonia (R13420, EC 3.5.1.5). Catalysed by urease subunit alpha: ureC (JTY_1870); urease subunit beta: ureB (JTY_1869); urease subunit gamma: ureA (JTY_1868).
ADP => P1,P4-Bis(5'-adenosyl)tetraphosphate. ADP + ATP <=> Orthophosphate + P1,P4-Bis(5'-adenosyl)tetraphosphate (R00126, EC 2.7.7.53). Catalysed by ATP adenylyltransferase: JTY_2632.
ATP => AMP. ATP + H2O <=> AMP + Diphosphate (R00087, EC 3.6.1.9). Catalysed by nucleoside triphosphate diphosphatase: JTY_1050.
ATP => 3',5'-Cyclic AMP. ATP <=> 3',5'-Cyclic AMP + Diphosphate (R00089, EC 4.6.1.1). Catalysed by adenylate cyclase: JTY_1298, cya (JTY_1638), JTY_3704.
3',5'-Cyclic AMP => AMP. 3',5'-Cyclic AMP + H2O <=> AMP (R00191, EC 3.1.4.53). Catalysed by 3',5'-cyclic-AMP phosphodiesterase: JTY_0827.
GMP => IMP. IMP + Ammonia + NADP+ <=> GMP + NADPH + H+ (R01134, EC 1.7.1.7). Catalysed by GMP reductase: guaB1 (JTY_1863).
Guanosine => Guanine. Guanosine + H2O <=> Guanine + D-Ribose (R01677, EC 3.2.2.1). Catalysed by purine nucleosidase: iunH.
Guanine => GMP. GMP + Diphosphate <=> Guanine + 5-Phospho-alpha-D-ribose 1-diphosphate (R01229, EC 2.4.2.8). Catalysed by hypoxanthine phosphoribosyltransferase: hpt.
dGTP => dGMP. dGTP + H2O <=> dGMP + Diphosphate (R01855, EC 3.6.1.-). Catalysed by XTP/dITP diphosphohydrolase: JTY_1377.
dGMP <=> dGDP. ATP + dGMP <=> ADP + dGDP (R02090, EC 2.7.4.8). Catalysed by guanylate kinase: gmk.
N6-Succino-2-amino-2'-deoxyadenylate => dZMP. N6-Succino-2-amino-2'-deoxyadenylate <=> dZMP + Fumarate (R12851, EC 4.3.2.2). Catalysed by adenylosuccinate lyase: purB.
dZMP => dZDP. dZMP + ATP <=> dZDP + ADP (R12852, EC 2.7.4.8). Catalysed by guanylate kinase: gmk.
dZDP => dZTP. dZDP + ATP <=> dZTP + ADP (R12853, EC 2.7.4.6). Catalysed by nucleoside-diphosphate kinase: ndkA.
Deoxyguanosine <=> Guanine. Deoxyguanosine + Orthophosphate <=> Guanine + 2-Deoxy-D-ribose 1-phosphate (R01969, EC 2.4.2.1). Catalysed by purine-nucleoside phosphorylase: deoD_1, deoD_2, deoD_3.
dGTP => Deoxyguanosine. dGTP + H2O <=> Deoxyguanosine + Triphosphate (R01856, EC 3.1.5.1). Catalysed by dGTPase: dgt (JTY_2361).
GTP => GMP. GTP + H2O <=> GMP + Diphosphate (R00426, EC 3.6.1.9). Catalysed by nucleoside triphosphate diphosphatase: JTY_1050.
GTP => Guanosine 3'-diphosphate 5'-triphosphate. ATP + GTP <=> AMP + Guanosine 3'-diphosphate 5'-triphosphate (R00429, EC 2.7.6.5). Catalysed by GTP diphosphokinase / guanosine-3',5'-bis(diphosphate) 3'-diphosphatase: relA (JTY_2600).
Guanosine 3'-diphosphate 5'-triphosphate <=> Guanosine 3',5'-bis(diphosphate). Guanosine 3'-diphosphate 5'-triphosphate + H2O <=> Guanosine 3',5'-bis(diphosphate) + Orthophosphate (R03409, EC 3.6.1.11, 3.6.1.40). Catalysed by exopolyphosphatase / guanosine-5'-triphosphate,3'-diphosphate pyrophosphatase: JTY_0508, JTY_1055.
Guanosine 3',5'-bis(diphosphate) <=> GDP. Guanosine 3',5'-bis(diphosphate) + H2O <=> GDP + Diphosphate (R00336, EC 3.1.7.2). Catalysed by GTP diphosphokinase / guanosine-3',5'-bis(diphosphate) 3'-diphosphatase: relA.
GTP => 3',5'-Cyclic GMP. GTP <=> 3',5'-Cyclic GMP + Diphosphate (R00434, EC 4.6.1.1). Catalysed by adenylate cyclase: JTY_1298, cya, JTY_3704.
IDP <=> ITP. ATP + IDP <=> ADP + ITP (R00722, EC 2.7.4.6). Catalysed by nucleoside-diphosphate kinase: ndkA.
ITP => IMP. ITP + H2O <=> IMP + Diphosphate (R00720, EC 3.6.1.66). Catalysed by XTP/dITP diphosphohydrolase: JTY_1377; nucleoside triphosphate diphosphatase: JTY_1050.
alpha-D-Ribose 1-phosphate <=> D-Ribose 5-phosphate (R01057, EC 5.4.2.2). Catalysed by phosphoglucomutase: pgmA (JTY_3088).
XTP => Xanthosine 5'-phosphate. XTP + H2O <=> Xanthosine 5'-phosphate + Diphosphate (R02720, EC 3.6.1.66). Catalysed by XTP/dITP diphosphohydrolase: JTY_1377.
dIDP <=> dITP. ATP + dIDP <=> ADP + dITP (R03530, EC 2.7.4.6). Catalysed by nucleoside-diphosphate kinase: ndkA.
dITP => 2'-Deoxyinosine 5'-phosphate. dITP + H2O <=> 2'-Deoxyinosine 5'-phosphate + Diphosphate (R03531, EC 3.6.1.66). Catalysed by XTP/dITP diphosphohydrolase: JTY_1377.
Sulfate => Adenylyl sulfate. ATP + Sulfate <=> Diphosphate + Adenylyl sulfate (R00529, EC 2.7.7.4). Catalysed by bifunctional enzyme CysN/CysC: cysN (JTY_1320); sulfate adenylyltransferase subunit 2: cysD (JTY_1319).
Adenylyl sulfate => 3'-Phosphoadenylyl sulfate. ATP + Adenylyl sulfate <=> ADP + 3'-Phosphoadenylyl sulfate (R00509, EC 2.7.1.25). Catalysed by bifunctional enzyme CysN/CysC: cysN.
Adenylyl sulfate => P1,P4-Bis(5'-adenosyl)tetraphosphate. Adenylyl sulfate + ATP <=> Sulfate + P1,P4-Bis(5'-adenosyl)tetraphosphate (R01618, EC 2.7.7.53). Catalysed by ATP adenylyltransferase: JTY_2632.

[Modules complete in this genome]
De novo purine biosynthesis, PRPP + glutamine => IMP (M00048)
Adenine ribonucleotide biosynthesis, IMP => ADP,ATP (M00049)
Guanine ribonucleotide biosynthesis, IMP => GDP,GTP (M00050)
Deoxyribonucleotide biosynthesis, ADP/GDP/CDP/UDP => dATP/dGTP/dCTP/dUTP (M00053)
PRPP biosynthesis, ribose-5P => PRPP (M00005)
